Cardiolipin Biosynthesis CL(22:6(4Z,7Z,10Z,13Z,16Z,19Z)/14:0/18:1(9Z)/18:4(6Z,9Z,12Z,15Z)) (SMP0229999)

Organism: Homo sapiens
Category: Metabolite Pathway / Metabolic

Summary:
Cardiolipin (CL) is an important component of the inner mitochondrial membrane where it constitutes about 20% of the total lipid composition. It is essential for the optimal function of numerous enzymes that are involved in mitochondrial energy metabolism (Wikipedia). Cardiolipin biosynthesis occurs mainly in the mitochondria, but there also exists an alternative synthesis route for CDP-diacylglycerol that takes place in the endoplasmic reticulum. This second route may supplement this pathway. All membrane-localized enzymes are coloured dark green in the image. First, dihydroxyacetone phosphate (or glycerone phosphate) from glycolysis is used by the cytosolic enzyme glycerol-3-phosphate dehydrogenase [NAD(+)] to synthesize sn-glycerol 3-phosphate. Second, the mitochondrial outer membrane enzyme glycerol-3-phosphate acyltransferase esterifies an acyl-group to the sn-1 position of sn-glycerol 3-phosphate to form 1-acyl-sn-glycerol 3-phosphate (lysophosphatidic acid or LPA). Third, the enzyme 1-acyl-sn-glycerol-3-phosphate acyltransferase converts LPA into phosphatidic acid (PA or 1,2-diacyl-sn-glycerol 3-phosphate) by esterifying an acyl-group to the sn-2 position of the glycerol backbone. PA is then transferred to the inner mitochondrial membrane to continue cardiolipin synthesis. Fourth, magnesium-dependent phosphatidate cytidylyltransferase catalyzes the conversion of PA into CDP-diacylglycerol. Fifth, CDP-diacylglycerol--glycerol-3-phosphate 3-phosphatidyltransferase synthesizes phosphatidylglycerophosphate (PGP). Sixth, phosphatidylglycerophosphatase and protein-tyrosine phosphatase dephosphorylates PGP to form phosphatidylglycerol (PG). Last, cardiolipin synthase catalyzes the synthesis of cardiolipin by transferring a phosphatidyl group from a second CDP-diacylglycerol to PG. It requires a divalent metal cation cofactor.

Reactions among these elements:
1. Dihydroxyacetone phosphate + NADH => Glycerol 3-phosphate + NAD; catalysed by Glycerol-3-phosphate dehydrogenase [NAD(+)], cytoplasmic (GPD1)
2. Docosahexaenoyl-CoA + Glycerol 3-phosphate => Coenzyme A + LysoPA(22:6(4Z,7Z,10Z,13Z,16Z,19Z)/0:0); catalysed by Glycerol-3-phosphate acyltransferase (GPAM)

Proteins:
Glycerol-3-phosphate dehydrogenase [NAD(+)], cytoplasmic (GPD1, P21695); 1-Acyl-sn-glycerol-3-phosphate acyltransferase epsilon (AGPAT5, Q9NUQ2); Phosphatidate cytidylyltransferase 2 (CDS2, O95674); CDP-diacylglycerol--glycerol-3-phosphate 3-phosphatidyltransferase, mitochondrial (PGS1, Q32NB8); Phosphatidylglycerophosphatase and protein-tyrosine phosphatase 1 (PTPMT1, Q8WUK0); Cardiolipin synthase (CRLS1, Q9UJA2); Glycerol-3-phosphate acyltransferase

Genes in the diagram:
GPAM

Metabolites:
Coenzyme A; Cytidine monophosphate; Cytidine triphosphate; Dihydroxyacetone phosphate; Docosahexaenoyl-CoA; Glycerol 3-phosphate; Hydrogen Ion; LysoPA(22:6(4Z,7Z,10Z,13Z,16Z,19Z)/0:0); NAD; NADH; PA(22:6(4Z,7Z,10Z,13Z,16Z,19Z)/14:0); PG(16:0/16:0); Phosphate; Pyrophosphate; Tetradecanoyl-CoA ; Water

References:
PMID 16678169, PMID 21173190, PMID 22409430, PMID 16460752, PMID 24549054, PMID 7772607, PMID 14702039, PMID 17974005